One subsystem of bigg_universe (cdanielmachado/carveme), a genome-scale metabolic model of an organism or community that the file does not name: 10 reactions.
The model file names no subsystems; reactions are grouped by the subsystem or pathway that their identifiers have in BiGG, VMH, KEGG or MetaCyc, so a group may be only a fragment of its pathway.

reaction | equation | compartment | EC | gene rule | PMID
Alanine-tRNA ligase, chloroplast | L-Alanine + ATP + TRNA(Ala) <-> L-Alanyl-tRNA(Ala) + AMP + Diphosphate | chloroplast | 6.1.1.7 | - | -
Asparagine-tRNA ligase, chloroplast | L-Asparagine + ATP + TRNA Asn C10H17O10PR2 <-> AMP + L-Asparaginyl-tRNA(Asn) + Diphosphate | chloroplast | - | - | -
Cysteine-tRNA ligase, chloroplast | ATP + L-Cysteine + TRNA(Cys) <-> AMP + L-Cysteinyl-tRNA(Cys) + Diphosphate | chloroplast | - | - | -
Glutamine-tRNA ligase | ATP + L-Glutamine + TRNA(Gln) <-> AMP + L-Glutaminyl-tRNA(Gln) + Diphosphate | chloroplast | - | - | -
Histidine-tRNA ligase, chloroplast | ATP + L-Histidine + TRNA(His) <-> AMP + L-Histidyl-tRNA(His) + Diphosphate | chloroplast | - | - | -
Leucine-tRNA ligase, chloroplast | ATP + L-Leucine + TRNA(Leu) <-> AMP + L-Leucyl-tRNA(Leu) + Diphosphate | chloroplast | - | - | -
Phenylalanine-tRNA ligase, chloroplast | ATP + L-Phenylalanine + TRNA(Phe) <-> AMP + L-Phenylalanyl-tRNA(Phe) + Diphosphate | chloroplast | - | - | -
Selenocysteine-tRNA ligase, chloroplast | ATP + L-Serine + TRNA(SeCys) <-> AMP + Diphosphate + L-Seryl-tRNA(Sec) | chloroplast | 6.1.1.11 | - | -
Serine-tRNA ligase, chloroplast | ATP + L-Serine + TRNA(Ser) <-> AMP + Diphosphate + L-Seryl-tRNA(Ser) | chloroplast | - | - | -
Tryptophane-tRNA ligase, chloroplast | ATP + TRNA(Trp) + L-Tryptophan <-> AMP + Diphosphate + L-Tryptophanyl-tRNA(Trp) | chloroplast | - | - | -

Subsystem: Amino acid metabolism: Aminoacyl-tRNA biosynthesis